One subsystem of BPE_RA6 (Devlin-Moyer/macaw), a genome-scale metabolic model of an organism or community that the file does not name: 15 reactions and 18 genes.

1. pyruvate:pyruvate acetaldehydetransferase (decarboxylating);, EC 2.2.1.6
   CO2 + (S)-2-Acetolactate <=> 2 Pyruvate  (system)
   Genes: BP0467 or BP0789 or BP0784 or BP3453 or BP0773 or BP1538 or BP0860 or BP1860 or BP1535 or BP0790

2. pyruvate:2-oxobutanoate acetaldehydetransferase (decarboxylating), EC 2.2.1.6
   Pyruvate + 2-Oxobutanoate <=> CO2 + (S)-2-Aceto-2-hydroxybutanoate  (system)
   Genes: BP0467 or BP0789 or BP0784 or BP3453 or BP0773 or BP1538 or BP0860 or BP1860 or BP1535 or BP0790

3. (S)-2-Aceto-2-hydroxybutanoate:NADP+ oxidoreductase (isomerizing), EC 1.1.1.86, 5.4.99.3
   (S)-2-Aceto-2-hydroxybutanoate <=> (R)-3-Hydroxy-3-methyl-2-oxopentanoate  (system)
   Genes: BP0791

4. (R)-2,3-Dihydroxy-3-methylpentanoate:NADP+ oxidoreductase (isomerizing), EC 1.1.1.86
   NADP+ + (R)-2,3-Dihydroxy-3-methylpentanoate <=> NADPH + H+ + (R)-3-Hydroxy-3-methyl-2-oxopentanoate  (system)
   Genes: BP0791

5. (2R,3S)-3-methylmalate:NAD+ oxidoreductase, EC 1.1.1.85
   NADH + CO2 + H+ + 2-Oxobutanoate <=> NAD+ + D-erythro-3-Methylmalate  (system)
   Genes: BP1483

6. 2-methylmaleate hydratase;, EC 4.2.1.35
   H2O + 2-Methylmaleate <=> D-erythro-3-Methylmalate  (system)
   Genes: BP1481 or BP1482 or BP1356

7. acetyl-CoA:3-methyl-2-oxobutanoate C-acetyltransferase (thioester-hydrolysing, carboxymethyl-forming);, EC 2.3.3.13
   CoA + alpha-Isopropylmalate <=> H2O + Acetyl-CoA + 3-Methyl-2-oxobutanoic acid  (system)
   Genes: BP0131

8. (R)-2,3-Dihydroxy-3-methylbutanoate hydro-lyase, EC 4.2.1.9
   (R)-2,3-Dihydroxy-3-methylbutanoate <=> H2O + 3-Methyl-2-oxobutanoic acid  (system)
   Genes: BP0289 or BP3043

9. (R)-2-Methylmalate hydro-lyase (2-methylmaleate-forming), EC 4.2.1.35
   (R)-2-Methylmalate <=> H2O + 2-Methylmaleate  (system)
   Genes: BP1481 or BP1482 or BP1356

10. 2-Isopropylmalate hydro-lyase, EC 4.2.1.33
   alpha-Isopropylmalate <=> H2O + 2-Isopropylmaleate  (system)
   Genes: BP1481 or BP1482 or BP1356

11. 3-Isopropylmalate hydro-lyase, EC 4.2.1.33
   (2R,3S)-3-Isopropylmalate <=> H2O + 2-Isopropylmaleate  (system)
   Genes: BP1481 or BP1482 or BP1356

12. (2R,3S)-3-isopropylmalate:NAD+ oxidoreductase, EC 1.1.1.85
   NAD+ + (2R,3S)-3-Isopropylmalate <=> NADH + H+ + (2S)-2-Isopropyl-3-oxosuccinate  (system)
   Genes: BP1483

13. (R)-2,3-Dihydroxy-3-methylbutanoate:NADP+ oxidoreductase (isomerizing), EC 1.1.1.86
   NADP+ + (R)-2,3-Dihydroxy-3-methylbutanoate <=> NADPH + H+ + 3-Hydroxy-3-methyl-2-oxobutanoic acid  (system)
   Genes: BP0791

14. (S)-2-Acetolactate methylmutase, EC 1.1.1.86, 5.4.99.3
   (S)-2-Acetolactate <=> 3-Hydroxy-3-methyl-2-oxobutanoic acid  (system)
   Genes: BP0791

15. (R)-2,3-Dihydroxy-3-methylpentanoate hydro-lyase, EC 4.2.1.9
   (R)-2,3-Dihydroxy-3-methylpentanoate <=> H2O + (S)-3-Methyl-2-oxopentanoic acid  (system)
   Genes: BP0289 or BP3043

Genes: BP0467, BP0789, BP0784, BP3453, BP0773, BP1538, BP0860, BP1860, BP1535, BP0790, BP1483, BP0131, BP1481, BP1482, BP1356, BP0791, BP0289, BP3043

Subsystem: Valine, leucine and isoleucine biosynthesis